EMBL GEMs Staphylococcus capitis subsp capitis AYP1020: Transport, extracellular
Organism: Staphylococcus capitis subsp capitis AYP1020
45 reactions and 41 genes.
The model file names no subsystems; reactions are grouped by the subsystem or pathway that their identifiers have in BiGG, VMH, KEGG or MetaCyc, so a group may be only a fragment of its pathway.

1. Acetoacetate transport via proton symport (ACACt2)
   Acetoacetate [extracellular space] + H+ [extracellular space] <=> Acetoacetate [cytosol] + H+ [cytosol]

2. Acetaldehyde reversible transport (ACALDt)
   Acetaldehyde [extracellular space] <=> Acetaldehyde [cytosol]
   Genes: none (spontaneous)

3. N-acetylneuraminate proton symport (ACNAMt2)
   N-Acetylneuraminate [extracellular space] + H+ [extracellular space] => N-Acetylneuraminate [cytosol] + H+ [cytosol]
   Genes: WP_023350754.1

4. Alpha ketoglutaratemalate transporter (AKGMAL)
   2-Oxoglutarate [cytosol] + L-Malate [extracellular space] <=> L-Malate [cytosol] + 2-Oxoglutarate [extracellular space]
   Genes: WP_002435042.1

5. L alanine reversible transport via proton symport (ALAt2r)
   L-Alanine [extracellular space] + H+ [extracellular space] <=> L-Alanine [cytosol] + H+ [cytosol]
   Genes: WP_023350321.1

6. L arganine reversible transport via proton symport (ARGt2r)
   L-Arginine [extracellular space] + H+ [extracellular space] => L-Arginine [cytosol] + H+ [cytosol]
   Genes: WP_030059074.1

7. L-asparate transport via proton symport (3 H) (ASPt2_3)
   L-Aspartate [extracellular space] + 3 H+ [extracellular space] => L-Aspartate [cytosol] + 3 H+ [cytosol]
   Genes: WP_002436174.1

8. Lysine/Cadaverine antiporter (CADVt)
   1,5-Diaminopentane [cytosol] + H+ [extracellular space] + L-Lysine [extracellular space] => H+ [cytosol] + L-Lysine [cytosol] + 1,5-Diaminopentane [extracellular space]

9. Choline transport via proton symport (CHLt2)
   Choline [extracellular space] + H+ [extracellular space] <=> Choline [cytosol] + H+ [cytosol]
   Genes: WP_002469734.1

10. CO2 transporter via diffusion (CO2t)
   CO2 [extracellular space] <=> CO2 [cytosol]
   Genes: none (spontaneous)

11. Cytidine transport in via sodium symport (CYTDt4)
   Cytidine [extracellular space] + Sodium [extracellular space] => Cytidine [cytosol] + Sodium [cytosol]
   Genes: WP_002433332.1 or WP_002452470.1

12. M-diaminopimelic acid ABC transport (DAPabc)
   ATP [cytosol] + H2O [cytosol] + Meso-2,6-Diaminoheptanedioate [extracellular space] => Meso-2,6-Diaminoheptanedioate [cytosol] + ADP [cytosol] + H+ [cytosol] + Phosphate [cytosol]

13. Deoxyribose transport via ABC system (DRIBabc)
   ATP [cytosol] + H2O [cytosol] + Deoxyribose [extracellular space] => ADP [cytosol] + H+ [cytosol] + Phosphate [cytosol] + Deoxyribose [cytosol]

14. Ethanolamine transport via diffusion  extracellular (ETHAt)
   Ethanolamine [extracellular space] <=> Ethanolamine [cytosol]

15. Fumarate transport via proton symport (3 H) (FUMt2_3)
   Fumarate [extracellular space] + 3 H+ [extracellular space] => Fumarate [cytosol] + 3 H+ [cytosol]
   Genes: WP_002436174.1

16. Glyceraldehyde facilitated diffusion (GLYALDt)
   D-Glyceraldehyde [extracellular space] <=> D-Glyceraldehyde [cytosol]
   Genes: WP_002433839.1

17. Glycolate transport via proton symport, reversible (GLYCLTt2r)
   Glycolate [extracellular space] + H+ [extracellular space] <=> Glycolate [cytosol] + H+ [cytosol]

18. Glycerol transport via channel (GLYCt)
   Glycerol [cytosol] <=> Glycerol [extracellular space]
   Genes: WP_002433839.1

19. Glycine reversible transport via proton symport (GLYt2r)
   Glycine [extracellular space] + H+ [extracellular space] <=> Glycine [cytosol] + H+ [cytosol]
   Genes: WP_002432870.1

20. Glutathione transport (GTHRDt2)
   Reduced glutathione [extracellular space] => Reduced glutathione [cytosol]

21. Guanine reversible transport via proton symport (GUAt2r)
   Guanine [extracellular space] + H+ [extracellular space] => Guanine [cytosol] + H+ [cytosol]
   Genes: WP_002432350.1

22. H2O transport via diffusion (H2Ot)
   H2O [extracellular space] <=> H2O [cytosol]
   Genes: none (spontaneous)

23. H2St
   Hydrogen sulfide [extracellular space] <=> Hydrogen sulfide [cytosol]
   Genes: none (spontaneous)

24. Hypoxanthine reversible transport via proton symport (HXANt2r)
   H+ [extracellular space] + Hypoxanthine [extracellular space] => H+ [cytosol] + Hypoxanthine [cytosol]
   Genes: WP_002432350.1

25. Potassium reversible transport  via proton symport (Kt2r)
   H+ [extracellular space] + Potassium [extracellular space] => H+ [cytosol] + Potassium [cytosol]
   Genes: WP_002435479.1

26. L lactate reversible transport via proton symport (L_LACt2r)
   H+ [extracellular space] + L-Lactate [extracellular space] <=> H+ [cytosol] + L-Lactate [cytosol]
   Genes: WP_047796635.1

27. L lysine reversible transport via proton symport (LYSt2r)
   H+ [extracellular space] + L-Lysine [extracellular space] => H+ [cytosol] + L-Lysine [cytosol]
   Genes: WP_047796230.1 or WP_047796373.1

28. Malate transport via proton symport (3 H) (MALt2_3)
   3 H+ [extracellular space] + L-Malate [extracellular space] => 3 H+ [cytosol] + L-Malate [cytosol]
   Genes: WP_002436174.1

29. Sodium proton antiporter  HNA is 11 (NAt3_1)
   Sodium [cytosol] + H+ [extracellular space] => H+ [cytosol] + Sodium [extracellular space]
   Genes: WP_023351141.1 or WP_047796038.1 or WP_047796596.1 or WP_047796611.1 or (WP_002433104.1 and WP_002433258.1 and WP_002433481.1 and WP_002452627.1 and WP_016898376.1 and WP_037549776.1 and WP_047796016.1) or (WP_002433104.1 and WP_002433258.1 and WP_002433481.1 and WP_002452627.1 and WP_016898376.1 and WP_047796014.1 and WP_047796016.1) or (WP_002433104.1 and WP_002433258.1 and WP_002433481.1 and WP_002452627.1 and WP_037549776.1 and WP_047796013.1 and WP_047796016.1) or (WP_002433104.1 and WP_002433258.1 and WP_002433481.1 and WP_002452627.1 and WP_047796013.1 and WP_047796014.1 and WP_047796016.1) or (WP_002433104.1 and WP_002433258.1 and WP_002433481.1 and WP_016898376.1 and WP_037549776.1 and WP_047796015.1 and WP_047796016.1) or (WP_002433104.1 and WP_002433258.1 and WP_002433481.1 and WP_016898376.1 and WP_047796014.1 and WP_047796015.1 and WP_047796016.1) or (WP_002433104.1 and WP_002433258.1 and WP_002433481.1 and WP_037549776.1 and WP_047796013.1 and WP_047796015.1 and WP_047796016.1) or (WP_002433104.1 and WP_002433258.1 and WP_002433481.1 and WP_047796013.1 and WP_047796014.1 and WP_047796015.1 and WP_047796016.1) or (WP_002433104.1 and WP_002433258.1 and WP_002452627.1 and WP_016898376.1 and WP_030065040.1 and WP_037549776.1 and WP_047796016.1) or (WP_002433104.1 and WP_002433258.1 and WP_002452627.1 and WP_016898376.1 and WP_030065040.1 and WP_047796014.1 and WP_047796016.1) or (WP_002433104.1 and WP_002433258.1 and WP_002452627.1 and WP_030065040.1 and WP_037549776.1 and WP_047796013.1 and WP_047796016.1) or (WP_002433104.1 and WP_002433258.1 and WP_002452627.1 and WP_030065040.1 and WP_047796013.1 and WP_047796014.1 and WP_047796016.1) or (WP_002433104.1 and WP_002433258.1 and WP_016898376.1 and WP_030065040.1 and WP_037549776.1 and WP_047796015.1 and WP_047796016.1) or (WP_002433104.1 and WP_002433258.1 and WP_016898376.1 and WP_030065040.1 and WP_047796014.1 and WP_047796015.1 and WP_047796016.1) or (WP_002433104.1 and WP_002433258.1 and WP_030065040.1 and WP_037549776.1 and WP_047796013.1 and WP_047796015.1 and WP_047796016.1) or (WP_002433104.1 and WP_002433258.1 and WP_030065040.1 and WP_047796013.1 and WP_047796014.1 and WP_047796015.1 and WP_047796016.1) or (WP_002433104.1 and WP_002433481.1 and WP_002452627.1 and WP_016898376.1 and WP_037548550.1 and WP_037549776.1 and WP_047796016.1) or (WP_002433104.1 and WP_002433481.1 and WP_002452627.1 and WP_016898376.1 and WP_037548550.1 and WP_047796014.1 and WP_047796016.1) or (WP_002433104.1 and WP_002433481.1 and WP_002452627.1 and WP_037548550.1 and WP_037549776.1 and WP_047796013.1 and WP_047796016.1) or (WP_002433104.1 and WP_002433481.1 and WP_002452627.1 and WP_037548550.1 and WP_047796013.1 and WP_047796014.1 and WP_047796016.1) or (WP_002433104.1 and WP_002433481.1 and WP_016898376.1 and WP_037548550.1 and WP_037549776.1 and WP_047796015.1 and WP_047796016.1) or (WP_002433104.1 and WP_002433481.1 and WP_016898376.1 and WP_037548550.1 and WP_047796014.1 and WP_047796015.1 and WP_047796016.1) or (WP_002433104.1 and WP_002433481.1 and WP_037548550.1 and WP_037549776.1 and WP_047796013.1 and WP_047796015.1 and WP_047796016.1) or (WP_002433104.1 and WP_002433481.1 and WP_037548550.1 and WP_047796013.1 and WP_047796014.1 and WP_047796015.1 and WP_047796016.1) or (WP_002433104.1 and WP_002452627.1 and WP_016898376.1 and WP_030065040.1 and WP_037548550.1 and WP_037549776.1 and WP_047796016.1) or (WP_002433104.1 and WP_002452627.1 and WP_016898376.1 and WP_030065040.1 and WP_037548550.1 and WP_047796014.1 and WP_047796016.1) or (WP_002433104.1 and WP_002452627.1 and WP_030065040.1 and WP_037548550.1 and WP_037549776.1 and WP_047796013.1 and WP_047796016.1) or (WP_002433104.1 and WP_002452627.1 and WP_030065040.1 and WP_037548550.1 and WP_047796013.1 and WP_047796014.1 and WP_047796016.1) or (WP_002433104.1 and WP_016898376.1 and WP_030065040.1 and WP_037548550.1 and WP_037549776.1 and WP_047796015.1 and WP_047796016.1) or (WP_002433104.1 and WP_016898376.1 and WP_030065040.1 and WP_037548550.1 and WP_047796014.1 and WP_047796015.1 and WP_047796016.1) or (WP_002433104.1 and WP_030065040.1 and WP_037548550.1 and WP_037549776.1 and WP_047796013.1 and WP_047796015.1 and WP_047796016.1) or (WP_002433104.1 and WP_030065040.1 and WP_037548550.1 and WP_047796013.1 and WP_047796014.1 and WP_047796015.1 and WP_047796016.1) or (WP_002433123.1 and WP_002433258.1 and WP_002433481.1 and WP_002452627.1 and WP_016898376.1 and WP_037549776.1 and WP_047796016.1) or (WP_002433123.1 and WP_002433258.1 and WP_002433481.1 and WP_002452627.1 and WP_016898376.1 and WP_047796014.1 and WP_047796016.1) or (WP_002433123.1 and WP_002433258.1 and WP_002433481.1 and WP_002452627.1 and WP_037549776.1 and WP_047796013.1 and WP_047796016.1) or (WP_002433123.1 and WP_002433258.1 and WP_002433481.1 and WP_002452627.1 and WP_047796013.1 and WP_047796014.1 and WP_047796016.1) or (WP_002433123.1 and WP_002433258.1 and WP_002433481.1 and WP_016898376.1 and WP_037549776.1 and WP_047796015.1 and WP_047796016.1) or (WP_002433123.1 and WP_002433258.1 and WP_002433481.1 and WP_016898376.1 and WP_047796014.1 and WP_047796015.1 and WP_047796016.1) or (WP_002433123.1 and WP_002433258.1 and WP_002433481.1 and WP_037549776.1 and WP_047796013.1 and WP_047796015.1 and WP_047796016.1) or (WP_002433123.1 and WP_002433258.1 and WP_002433481.1 and WP_047796013.1 and WP_047796014.1 and WP_047796015.1 and WP_047796016.1) or (WP_002433123.1 and WP_002433258.1 and WP_002452627.1 and WP_016898376.1 and WP_030065040.1 and WP_037549776.1 and WP_047796016.1) or (WP_002433123.1 and WP_002433258.1 and WP_002452627.1 and WP_016898376.1 and WP_030065040.1 and WP_047796014.1 and WP_047796016.1) or (WP_002433123.1 and WP_002433258.1 and WP_002452627.1 and WP_030065040.1 and WP_037549776.1 and WP_047796013.1 and WP_047796016.1) or (WP_002433123.1 and WP_002433258.1 and WP_002452627.1 and WP_030065040.1 and WP_047796013.1 and WP_047796014.1 and WP_047796016.1) or (WP_002433123.1 and WP_002433258.1 and WP_016898376.1 and WP_030065040.1 and WP_037549776.1 and WP_047796015.1 and WP_047796016.1) or (WP_002433123.1 and WP_002433258.1 and WP_016898376.1 and WP_030065040.1 and WP_047796014.1 and WP_047796015.1 and WP_047796016.1) or (WP_002433123.1 and WP_002433258.1 and WP_030065040.1 and WP_037549776.1 and WP_047796013.1 and WP_047796015.1 and WP_047796016.1) or (WP_002433123.1 and WP_002433258.1 and WP_030065040.1 and WP_047796013.1 and WP_047796014.1 and WP_047796015.1 and WP_047796016.1) or (WP_002433123.1 and WP_002433481.1 and WP_002452627.1 and WP_016898376.1 and WP_037548550.1 and WP_037549776.1 and WP_047796016.1) or (WP_002433123.1 and WP_002433481.1 and WP_002452627.1 and WP_016898376.1 and WP_037548550.1 and WP_047796014.1 and WP_047796016.1) or (WP_002433123.1 and WP_002433481.1 and WP_002452627.1 and WP_037548550.1 and WP_037549776.1 and WP_047796013.1 and WP_047796016.1) or (WP_002433123.1 and WP_002433481.1 and WP_002452627.1 and WP_037548550.1 and WP_047796013.1 and WP_047796014.1 and WP_047796016.1) or (WP_002433123.1 and WP_002433481.1 and WP_016898376.1 and WP_037548550.1 and WP_037549776.1 and WP_047796015.1 and WP_047796016.1) or (WP_002433123.1 and WP_002433481.1 and WP_016898376.1 and WP_037548550.1 and WP_047796014.1 and WP_047796015.1 and WP_047796016.1) or (WP_002433123.1 and WP_002433481.1 and WP_037548550.1 and WP_037549776.1 and WP_047796013.1 and WP_047796015.1 and WP_047796016.1) or (WP_002433123.1 and WP_002433481.1 and WP_037548550.1 and WP_047796013.1 and WP_047796014.1 and WP_047796015.1 and WP_047796016.1) or (WP_002433123.1 and WP_002452627.1 and WP_016898376.1 and WP_030065040.1 and WP_037548550.1 and WP_037549776.1 and WP_047796016.1) or (WP_002433123.1 and WP_002452627.1 and WP_016898376.1 and WP_030065040.1 and WP_037548550.1 and WP_047796014.1 and WP_047796016.1) or (WP_002433123.1 and WP_002452627.1 and WP_030065040.1 and WP_037548550.1 and WP_037549776.1 and WP_047796013.1 and WP_047796016.1) or (WP_002433123.1 and WP_002452627.1 and WP_030065040.1 and WP_037548550.1 and WP_047796013.1 and WP_047796014.1 and WP_047796016.1) or (WP_002433123.1 and WP_016898376.1 and WP_030065040.1 and WP_037548550.1 and WP_037549776.1 and WP_047796015.1 and WP_047796016.1) or (WP_002433123.1 and WP_016898376.1 and WP_030065040.1 and WP_037548550.1 and WP_047796014.1 and WP_047796015.1 and WP_047796016.1) or (WP_002433123.1 and WP_030065040.1 and WP_037548550.1 and WP_037549776.1 and WP_047796013.1 and WP_047796015.1 and WP_047796016.1) or (WP_002433123.1 and WP_030065040.1 and WP_037548550.1 and WP_047796013.1 and WP_047796014.1 and WP_047796015.1 and WP_047796016.1)

30. Sodium proton antiporter (H:NA is 1.5) (NAt3_15)
   2 Sodium [cytosol] + 3 H+ [extracellular space] => 3 H+ [cytosol] + 2 Sodium [extracellular space]
   Genes: WP_002452630.1 or WP_047796010.1 or WP_047796667.1

31. Ammonia reversible transport (NH4t)
   Ammonium [extracellular space] <=> Ammonium [cytosol]
   Genes: none (spontaneous)

32. NMN transport via NMN glycohydrolase (NMNt7), EC 3.2.2.14
   H2O [cytosol] + NMN [extracellular space] => H+ [cytosol] + Nicotinamide [cytosol] + Alpha-D-Ribose 5-phosphate [cytosol]

33. NO transport (diffusion) (NOt)
   Nitric oxide [extracellular space] <=> Nitric oxide [cytosol]

34. O2 transport  diffusion (O2t)
   O2 [extracellular space] <=> O2 [cytosol]
   Genes: none (spontaneous)

35. Phosphate reversible transport via symport (PIt2r)
   H+ [extracellular space] + Phosphate [extracellular space] <=> H+ [cytosol] + Phosphate [cytosol]
   Genes: WP_002433186.1

36. Na+/Proline-L symporter (PROt4)
   Sodium [extracellular space] + L-Proline [extracellular space] => Sodium [cytosol] + L-Proline [cytosol]
   Genes: WP_047796460.1

37. Putrescine/ornithine antiporter (PTRCORNt7)
   Ornithine [cytosol] + Putrescine [extracellular space] <=> Putrescine [cytosol] + Ornithine [extracellular space]

38. Spermidine transport out via proton antiport (SPMDt3)
   Spermidine [cytosol] + H+ [extracellular space] => H+ [cytosol] + Spermidine [extracellular space]
   Genes: WP_002433129.1

39. Thymidine transport in via sodium symport (THMDt4)
   Sodium [extracellular space] + Thymidine [extracellular space] => Sodium [cytosol] + Thymidine [cytosol]
   Genes: WP_002433332.1 or WP_002452470.1

40. Thiamine transport in via proton symport (THMt2)
   H+ [extracellular space] + Thiamin [extracellular space] => H+ [cytosol] + Thiamin [cytosol]

41. Urea transport via facilitate diffusion (UREAt)
   Urea [extracellular space] <=> Urea [cytosol]
   Genes: WP_002433839.1 or WP_047796590.1

42. Uridine transport in via sodium symport (URIt4)
   Sodium [extracellular space] + Uridine [extracellular space] => Sodium [cytosol] + Uridine [cytosol]
   Genes: WP_002433332.1 or WP_002452470.1

43. Xanthine reversible transport (XANt)
   Xanthine [extracellular space] <=> Xanthine [cytosol]
   Genes: WP_047796994.1

44. Citrate transport via succinate antiport (CITt7)
   Succinate [cytosol] + Citrate [extracellular space] => Citrate [cytosol] + Succinate [extracellular space]
   Genes: WP_047795958.1

45. Succintate transport via proton symport (3 H) (SUCCt2_3)
   3 H+ [extracellular space] + Succinate [extracellular space] => 3 H+ [cytosol] + Succinate [cytosol]
   Genes: WP_002436174.1

Genes: WP_023350754.1, WP_002435042.1, WP_023350321.1, WP_030059074.1, WP_002436174.1, WP_002469734.1, WP_047795958.1, WP_002433332.1, WP_002452470.1, WP_002433839.1, WP_002432870.1, WP_002432350.1, WP_002435479.1, WP_047796635.1, WP_047796230.1, WP_047796373.1, WP_023351141.1, WP_047796038.1, WP_047796596.1, WP_047796611.1, WP_002433104.1, WP_002433258.1, WP_002433481.1, WP_002452627.1, WP_016898376.1, WP_037549776.1, WP_047796016.1, WP_047796014.1, WP_047796013.1, WP_047796015.1, WP_030065040.1, WP_037548550.1, WP_002433123.1, WP_002452630.1, WP_047796010.1, WP_047796667.1, WP_002433186.1, WP_047796460.1, WP_002433129.1, WP_047796590.1, WP_047796994.1